Cardiolipin Biosynthesis CL(10:0/14:1(9Z)/18:0/22:1(9Z)) (PW004621)

Organism: Saccharomyces cerevisiae S288C
Source: YMDB

Proteins:
Probable 1-acyl-sn-glycerol-3-phosphate acyltransferase (SLC1, YDL052C, P33333); Glycerol-3-phosphate O-acyltransferase 1 (GPT1, YBL011W, P32784); Glycerol-3-phosphate O-acyltransferase 2 (GPT2, YKR067W, P36148); Lysophospholipid acyltransferase (ALE1, YOR175C, Q08548); CDP-diacylglycerol--glycerol-3-phosphate 3-phosphatidyltransferase (PGS1, YCL004W, P25578); Phosphatidate cytidylyltransferase (CDS1, YBR029C, P38221); Cardiolipin synthase (CRD1, YDL142C, Q07560); Lipase 5 (TGL5, YOR081C, Q12043); Lipase 4 (TGL4, YKR089C, P36165); Phosphatidylglycerophosphatase GEP4, mitochondrial (GEP4, YHR100C, P38812); Taz1p (N1NWI7); Cld1p (N1P9W4); Mitochondrial distribution and morphology protein 35 (MDM35, YKL053C-A, O60200); Mitochondrial distribution and morphology protein 10 (MDM10, YAL010C, P18409); Maintenance of mitochondrial morphology protein 1 (MMM1, YLL006W, P41800); Mitochondrial distribution and morphology protein 34 (MDM34, YGL219C, P53083); Phosphatidate cytidylyltransferase, mitochondrial (TAM41, YGR046W, P53230); Protein UPS1, mitochondrial (UPS1, YLR193C, Q05776); Lysophosphatidic acid:oleoyl-CoA acyltransferase 1 (LOA1, YPR139C, Q06508); Mitochondrial distribution and morphology protein 12 (MDM12, YOL009C, Q92328)

Metabolites:
Coenzyme A; Glycerol 3-phosphate; Pyrophosphate; LPA(16:0/0:0); Cytidine triphosphate; Palmityl-CoA; Dihydroxyacetone phosphate; Cytidine monophosphate; NADPH; NADP; hexadec-2-enoyl-CoA; palmitoyl-CoA; hydron; water; phosphate; PA(16:0/16:1(9Z)); CL(10:0/14:1(9Z)/18:0/22:1(9Z)); 1-MLCL(0:0/10:0/14:1(9Z)/18:0); 2-MLCL(10:0/14:1(9Z)/18:0/0:0); CDP-DG(10:0/14:1(9Z)); CDP-DG(18:0/22:1(9Z)); PA(10:0/14:1(9Z)); PGP(16:0/16:0); PG(16:0/16:0); Glycerone phosphate

Reactions of these enzymes among the pathway's metabolites:
1. PA(10:0/14:1(9Z)) + Hydrogen Ion + Cytidine triphosphate => Pyrophosphate + CDP-DG(10:0/14:1(9Z)); enzyme: Phosphatidate cytidylyltransferase (CDS1), Phosphatidate cytidylyltransferase, mitochondrial (TAM41)
2. CDP-DG(10:0/14:1(9Z)) + Glycerol 3-phosphate => PGP(16:0/16:0) + Hydrogen Ion + Cytidine monophosphate; enzyme: CDP-diacylglycerol--glycerol-3-phosphate 3-phosphatidyltransferase (PGS1)
3. PGP(16:0/16:0) + water => phosphate + PG(16:0/16:0); enzyme: Phosphatidylglycerophosphatase GEP4, mitochondrial (GEP4)
4. PG(16:0/16:0) + CDP-DG(18:0/22:1(9Z)) => Cytidine monophosphate + Hydrogen Ion + CL(10:0/14:1(9Z)/18:0/22:1(9Z)); enzyme: Cardiolipin synthase (CRD1)
5. CL(10:0/14:1(9Z)/18:0/22:1(9Z)) => 1-MLCL(0:0/10:0/14:1(9Z)/18:0); enzyme: Cld1p (N1P9W4)
6. 2-MLCL(10:0/14:1(9Z)/18:0/0:0) => CL(10:0/14:1(9Z)/18:0/22:1(9Z)); enzyme: Taz1p (N1NWI7)